Pyruvate metabolism in Bacillus atrophaeus ATCC 49822 2
Subsystem of AGORA2 Bacillus atrophaeus ATCC 49822 2, a genome-scale metabolic model of Bacillus atrophaeus ATCC 49822 2, version 2.01. It holds 22 reactions and 41 genes.

- Aminoacetaldehyde + H2O + NAD+ <=> Glycine + 2 H+ + NADH in the cytosol. aldehyde dehydrogenase (aminoacetaldehyde, nad[c]) (EC 1.2.1.3), encoded by WP_003326441.1 or BATR8222_RS12895 or BATR8222_RS14245 or WP_003327962.1 or WP_003326192.1 or BATR8222_RS09965 or WP_003328354.1 or BATR8222_RS06600.
- Acyl coenzyme A + H2O <=> R total + CoA + 2 H+ in the cytosol. Acyl-CoA hydrolase, encoded by BATR8222_RS02865.
- (R)-Acetoin <=> (S)-Acetoin in the cytosol. (R)-Acetoin racemase, encoded by BATR8222_RS01440 or BATR8222_RS10855 or WP_003328990.1.
- NAD+ + (S)-2-Hydroxyglutarate <=> 2-Oxoglutarate + H+ + NADH in the cytosol. (S)-alpha-hydroxyglutarate dehydrogenase, encoded by WP_004429705.1.
- CO2 + NADH + Succinyl-CoA => 2-Oxoglutarate + CoA + NAD+ in the cytosol. 2-Oxogluterate synthase (EC 1.2.4.2, 1.8.1.4, 2.3.1.61), encoded by BATR8222_RS06570 or BATR8222_RS06575.
- D-Glyceraldehyde + H+ + NADH <=> Glycerol + NAD+ in the cytosol. alcohol dehydrogenase (glycerol) (EC 1.1.1.1), encoded by WP_003326009.1 or WP_003327930.1 or WP_003327856.1 or BATR8222_RS19325 or WP_003327219.1.
- butanol + NAD+ <=> Butanal + H+ + NADH in the cytosol. alcohol dehydrogenase (butanol) (EC 1.1.1.-), encoded by (BATR8222_RS12285 or BATR8222_RS12280) and unknown gene.
- H2O + (S)-lactaldehyde + NAD+ => 2 H+ + L-lactate + NADH in the cytosol. Lactaldehyde Dehydrogenase (EC 1.2.1.22), encoded by BATR8222_RS12375 and BATR8222_RS12375.
- L-lactate => Acetaldehyde + Formate in the cytosol. S lactate acetaldehyde lyase formate forming, encoded by BATR8222_RS14060.
- Acetaldehyde + CoA + NAD+ <=> Acetyl-CoA + H+ + NADH in the cytosol. acetaldehyde dehydrogenase (acetylating) (EC 1.2.1.10), no gene assigned.
- Acetyl-CoA + Carboxybiotin-carboxyl-carrier protein => Holocarboxylase (biotin covalent bound to Lys residue of apoC) + Malonyl-CoA in the cytosol. Acetyl-CoA:carbon-dioxide ligase (ADP-forming) (EC 6.4.1.2), encoded by (BATR8222_RS04760 or BATR8222_RS18315) and (BATR8222_RS04760 or BATR8222_RS18320).
- Acetyl-CoA + phosphate <=> Acetyl phosphate + CoA in the cytosol. phosphotransacetylase (EC 2.3.1.8), encoded by BATR8222_RS10045 or pta [WP_003326463.1].
- Acetate + ATP <=> Acetyl phosphate + ADP in the cytosol. acetate kinase (EC 2.7.2.1), encoded by BATR8222_RS18390 or AAHT65_RS00305 [WP_003325085.1].
- Acetyl phosphate + H2O => Acetate + H+ + phosphate in the cytosol. acylphosphatase (2) (EC 3.6.1.7), encoded by BATR8222_RS17250.
- 2 Ferricytochrome c + L-lactate => 2 Ferrocytochrome C + 2 H+ + Pyruvate in the cytosol. L-Lactate dehydrogenase, irreversible, encoded by BATR8222_RS08190 or WP_003328025.1.
- 2-Oxobutanoate + H+ + Pyruvate => (S)-2-Aceto-2-hydroxybutanoate + CO2 in the cytosol. 2-aceto-2-hydroxybutanoate synthase (EC 2.2.1.6), encoded by WP_003326653.1 or WP_003325201.1.
- H2O + Pyruvate + Ubiquinone-8 => Acetate + CO2 + Ubiquinol-8 in the cytosol. pyruvate oxidase (EC 1.2.2.2), encoded by BATR8222_RS16405.
- H+ + O2 + phosphate + Pyruvate => Acetyl phosphate + CO2 + Hydrogen peroxide in the cytosol. pyruvate oxidase (EC 1.2.3.3), encoded by AAHT65_RS09370 [WP_004430420.1].
- L-lactate + Ubiquinone-8 => Pyruvate + Ubiquinol-8 in the cytosol. L-Lactate dehydrogenase (ubiquinone) (EC 1.1.2.3), encoded by WP_003328025.1 or BATR8222_RS08190.
- L-lactate + Menaquinone 8 => Menaquinol 8 + Pyruvate in the cytosol. L-Lactate dehydrogenase (menaquinone) (EC 1.1.2.3), encoded by BATR8222_RS08190 or WP_003328025.1.
- L-malate + NADP+ => CO2 + NADPH + Pyruvate in the cytosol. Malic Enzyme (NADP) (EC 1.1.1.40), encoded by BATR8222_RS18325.
- Dihydroxyacetone phosphate => methylglyoxal + phosphate in the cytosol. Methylglyoxal Synthase (EC 4.2.3.3), encoded by BATR8222_RS05885 or mgsA [WP_003325628.1].

Genes: WP_003326441.1, BATR8222_RS12895, BATR8222_RS14245, WP_003327962.1, WP_003326192.1, BATR8222_RS09965, WP_003328354.1, BATR8222_RS06600, BATR8222_RS04760, BATR8222_RS18315, BATR8222_RS18320, WP_003326653.1, WP_003325201.1, BATR8222_RS18390, AAHT65_RS00305, BATR8222_RS02865, BATR8222_RS01440, BATR8222_RS10855, WP_003328990.1, BATR8222_RS17250, WP_004429705.1, BATR8222_RS06570, BATR8222_RS06575, WP_003326009.1, WP_003327930.1, WP_003327856.1, BATR8222_RS19325, WP_003327219.1, BATR8222_RS12285, BATR8222_RS12280, BATR8222_RS14060, BATR8222_RS12375, BATR8222_RS08190, WP_003328025.1, BATR8222_RS18325, BATR8222_RS05885, mgsA, BATR8222_RS16405, BATR8222_RS10045, pta, AAHT65_RS09370